Purine metabolism in an organism or community that the file does not name
Subsystem of 2014_10_29_dead (marichards/methanococcus), a genome-scale metabolic model of an organism or community that the file does not name. It holds 23 reactions and 21 genes.
The model file names no subsystems; reactions are grouped by the subsystem or pathway that their identifiers have in BiGG, VMH, KEGG or MetaCyc, so a group may be only a fragment of its pathway.

1. Ribonucleotide reductase: ATP, EC 1.17.4.2
   Reduced thioredoxin + ATP -> Oxidized thioredoxin + H2O + dATP  (cytosol)
   Genes: mmp0227

2. ATP:nucleoside-diphosphate phosphatransferase, EC 2.7.4.6
   ATP + dADP <-> ADP + dATP  (cytosol)
   Genes: mmp0283

3. 1-(5-Phosphoribosyl)-5-amino-4-carboxyimidazole:L-aspartate ligase, EC 6.3.2.6
   5'-Phosphoribosyl-4-carboxy-5-aminoimidazole + ATP + L-Aspartate -> 2 H + Phosphate + ADP + SAICAR  (cytosol)
   Genes: mmp0540

4. 1-(5'-Phosphoribosyl)-5-amino-4-(N-succinocarboxamide)-imidazole, EC 4.3.2.2
   SAICAR <-> Fumarate + AICAR  (cytosol)
   Genes: mmp0971

5. 10-Formyltetrahydrofolate:5'-phosphoribosyl-5-amino-4-, EC 2.1.2.3
   AICAR + 10-Formyltetrahydrofolate -> FAICAR + Tetrahydrofolate  (cytosol)

6. IMP 1,2-hydrolase (decyclizing), EC 3.5.4.10
   H2O + IMP <-> FAICAR  (cytosol)
   Genes: mmp1373 or mmp1310

7. 10-Formyltetrahydrofolate:5'-phosphoribosylglycinamide, EC 2.1.2.2
   H + N-Formyl-GAR + Tetrahydrofolate -> GAR + 10-Formyltetrahydrofolate  (cytosol)
   Genes: mmp0178 or mmp0179

8. N6-(1,2-Dicarboxyethyl)AMP AMP-lyase, EC 4.3.2.2
   Adenylosuccinate <-> Fumarate + AMP  (cytosol)
   Genes: mmp0971

9. 5'-Phosphoribosylformylglycinamide:L-glutamine amido-ligase, EC 6.3.5.3
   H2O + ATP + L-Glutamine + N-Formyl-GAR -> H + Phosphate + ADP + 5'-Phosphoribosylformylglycinamidine + L-Glutamate  (cytosol)
   Genes: mmp0178 and (mmp0179 or mmp0882) and mmp0179

10. 2-(Formamido)-N1-(5-phosphoribosyl)acetamidine cyclo-ligase, EC 6.3.3.1
   ATP + 5'-Phosphoribosylformylglycinamidine <-> H + Phosphate + ADP + AIR  (cytosol)
   Genes: mmp1254 or mmp0882

11. Ribonucleotide reductase: GTP, EC 1.17.4.2
   Reduced thioredoxin + GTP -> Oxidized thioredoxin + H2O + dGTP  (cytosol)
   Genes: mmp0227

12. 5-Phosphoribosylamine:pyrophosphate phosphoribosyltransferase, EC 2.4.2.14
   H2O + L-Glutamine + PRPP -> PPi + L-Glutamate + 5-Phosphoribosylamine  (cytosol)
   Genes: mmp1146

13. 5-Phospho-D-ribosylamine:glycine ligase (ADP-forming), EC 6.3.4.13
   ATP + Glycine + 5-Phosphoribosylamine -> H + Phosphate + ADP + GAR  (cytosol)
   Genes: mmp0392

14. 1-(5-Phospho-D-ribosyl)-5-amino-4-imidazolecarboxylate carboxy-lyase, EC 4.1.1.21
   H + 5'-Phosphoribosyl-4-carboxy-5-aminoimidazole -> CO2 + AIR  (cytosol)
   Genes: mmp0282

15. AMP:pyrophosphate phosphoribosyltransferase, EC 2.4.2.7, 2.4.2.8
   Adenine + PRPP -> PPi + AMP  (cytosol)
   Genes: mmp0660 or mmp0145

16. ATP:nucleoside-diphosphate phosphatransferase, EC 2.7.4.6
   ATP + GDP <-> ADP + GTP  (cytosol)
   Genes: mmp0283

17. ATP phosphohydrolase (protein-secreting), EC 3.6.1.3, 3.6.1.5, 3.6.1.8, 3.6.1.15, 3.6.3.1, 3.6.3.2, 3.6.3.3, 3.6.3.4, 3.6.3.5, 3.6.3.6, 3.6.3.7, 3.6.3.8, 3.6.3.9, 3.6.3.10, 3.6.3.11, 3.6.3.12, 3.6.3.14, 3.6.3.15, 3.6.3.16, 3.6.3.17, 3.6.3.18, 3.6.3.19, 3.6.3.20, 3.6.3.21, 3.6.3.22, 3.6.3.23, 3.6.3.24, 3.6.3.25, 3.6.3.26, 3.6.3.27, 3.6.3.28, 3.6.3.29, 3.6.3.30, 3.6.3.31, 3.6.3.32, 3.6.3.33, 3.6.3.34, 3.6.3.35, 3.6.3.36, 3.6.3.37, 3.6.3.38, 3.6.3.39, 3.6.3.40, 3.6.3.41, 3.6.3.42, 3.6.3.43, 3.6.3.44, 3.6.3.46, 3.6.3.47, 3.6.3.48, 3.6.3.49, 3.6.3.50, 3.6.3.51, 3.6.3.52, 3.6.3.53, 3.6.4.1, 3.6.4.2, 3.6.4.3, 3.6.4.4, 3.6.4.5, 3.6.4.6, 3.6.4.7, 3.6.4.8, 3.6.4.9, 3.6.4.10, 3.6.4.11, 3.6.1.-
   H2O + ATP -> H + Phosphate + ADP  (cytosol)

18. 5'-Inosinate phosphoribohydrolase, EC 3.2.2.12
   ribose-5-phosphate + HYXN -> H2O + IMP  (cytosol)

19. IMP:NAD+ oxidoreductase, EC 1.1.1.205
   H2O + NAD + IMP <-> H + NADH + XMP  (cytosol)
   Genes: mmp0133

20. Xanthosine-5'-phosphate:L-glutamine amido-ligase (AMP-forming), EC 6.3.5.2
   H2O + ATP + L-Glutamine + XMP -> H + PPi + L-Glutamate + AMP + GMP  (cytosol)
   Genes: mmp0894 and mmp1445

21. IMP:L-aspartate ligase (GDP-forming), EC 6.3.4.4
   L-Aspartate + GTP + IMP -> 2 H + Phosphate + Adenylosuccinate + GDP  (cytosol)
   Genes: mmp1432

22. ATP:sulfate adenylyltransferase, EC 2.7.7.4
   H + ATP + Sulfate -> PPi + APS  (cytosol)
   Genes: mmp0941

23. ATP:adenosine 5'-phosphotransferase, EC 2.7.1.20, 2.7.1.74
   ATP + Adenosine -> ADP + AMP  (cytosol)
   Genes: mmp0418